Model Exported from COBRA Toolbox (emilpaulitz/PCM): porphyrin and chlorophyll metabolism
Organism: an organism or community that the file does not name
26 reactions and 34 genes.

reaction | equation | compartment | EC | gene rule | PMID
R06272: chlorophyllide-a:NADP+ oxidoreductase | NADPH + Divinyl chlorophyllide a <-> NADP+ + H+, proton + Chlorophyllide a | chloroplast | 1.3.1.75 | - | -
R03845: Chlorophyllide-a:NADP+ 7,8-oxidoreductase | NADP+ + Chlorophyllide a <-> NADPH + H+, proton + Protochlorophyllide | chloroplast | 1.3.1.33 | TAV2_LOCUS2388 | -
R04109: L-glutamate-semialdehyde: NADP+ oxidoreductase(L-glutamyl-tRNA(Glu)-forming) | NADPH + H+, proton + L-Glutamyl-tRNA(Glu) <-> NADP+ + tRNA(Glu) + S-4-Amino-5-oxopentanoate | chloroplast | 1.2.1.70 | TAV2_LOCUS15959 or TAV2_LOCUS5260 | -
R02272: (S)-4-Amino-5-oxopentanoate 4,5-aminomutase | S-4-Amino-5-oxopentanoate -> 5-Aminolevulinate | chloroplast | 5.4.3.8 | TAV2_LOCUS17214 or TAV2_LOCUS5987 or lcl_OU466858.1_prot_CAH2043660.1_343 or lcl_OU466861.1_prot_CAH2064809.1_1192 | -
PPBS_h: porphobilinogen synthase | 2 5-Aminolevulinate -> 2 H2O, water + H+, proton + Porphobilinogen | chloroplast | 4.2.1.24 | TAV2_LOCUS15903 or lcl_OU466861.1_prot_CAH2066422.1_2200 | -
UBIS_h: uroporphyrinogen I synthetase d0 | H2O, water + 4 Porphobilinogen -> 4 Ammonia + Hydroxymethylbilane | chloroplast | 2.5.1.61 | TAV2_LOCUS20195 or lcl_OU466862.2_prot_CAH2073551.1_3355 | -
UROS_h: URO-synthase_d0 | Hydroxymethylbilane <-> H2O, water + Uroporphyrinogen_III | chloroplast | 4.2.1.75 | - | -
MgPPL_h: Mg-protoporphyrin IX magnesio-lyase d0 | H2O, water + Adenosine 5-triphosphate + Magnesium_cation + Protoporphyrin <-> Adenosine 5-diphosphate + Orthophosphate + 3 H+, proton + Magnesium_protoporphyrin | chloroplast | 6.6.1.1 | (lcl_OU466857.2_prot_CAH2038563.1_3409 and lcl_OU466858.1_prot_CAH2046256.1_1784 and lcl_OU466862.2_prot_CAH2072833.1_2961) or (lcl_OU466857.2_prot_CAH2038563.1_3409 and lcl_OU466862.2_prot_CAH2072833.1_2961 and lcl_OU466858.1_prot_CAH2046256.1_1784) | -
R06286: chlorophyllide-a:NADP+ 7,8-oxidoreductase | NADP+ + Divinyl chlorophyllide a <-> NADPH + 3 H+, proton + Divinylprotochlorophyllide | chloroplast | 1.3.1.33 | TAV2_LOCUS2388 | -
R08203: chlorophyllide-a,NADPH:oxygen 7(1)-oxidoreductase (hydroxylating) | NADPH + O2, oxygen + H+, proton + Chlorophyllide a -> H2O, water + NADP+ + 7(1)-Hydroxychlorophyllide_a | chloroplast | 1.14.13.122 | TAV2_LOCUS1328 or lcl_OU466857.2_prot_CAH2035594.1_1455 | -
Chlase_h1: chlorophyllase | H2O, water + [PR010401] Chlorophyll_a <-> H+, proton + Chlorophyllide a + [PR010401] Phytol | chloroplast | 3.1.1.14 | lcl_OU466862.2_prot_CAH2072818.1_2946 | -
R08204: 7(1)-hydroxychlorophyllide-a,NADPH:oxygen 7(1)-oxidoreductase | NADPH + O2, oxygen + H+, proton + 7(1)-Hydroxychlorophyllide_a -> 2 H2O, water + NADP+ + Chlorophyllide_b | chloroplast | 1.14.13.122 | TAV2_LOCUS1328 or lcl_OU466857.2_prot_CAH2035594.1_1455 | -
Chlase_h2: chlorophyllase | H2O, water + [PR010401] Chlorophyll_b <-> 2 H+, proton + Chlorophyllide_b + [PR010401] Phytol | chloroplast | 3.1.1.14 | lcl_OU466862.2_prot_CAH2072818.1_2946 | -
R10080: chlorophyllide-a oxygenase | 2 NADPH + 2 O2, oxygen + 2 H+, proton + Chlorophyllide a -> 3 H2O, water + 2 NADP+ + Chlorophyllide_b | chloroplast | 1.14.13.122 | TAV2_LOCUS1328 or lcl_OU466857.2_prot_CAH2035594.1_1455 | -
R00078: Fe(II):oxygen oxidoreductase; | O2, oxygen + 4 H+, proton + 4 Fe2+ <-> 2 H2O, water + 4 Fe3+ | chloroplast | 1.16.3.1 | TAV2_LOCUS14883 or TAV2_LOCUS18768 or lcl_OU466860.2_prot_CAH2058633.1_659 or lcl_OU466861.1_prot_CAH2063999.1_558 or lcl_OU466862.2_prot_CAH2074633.1_3896 | -
ChlS_h2: chlorophyll synthase | 2 H+, proton + [PR010401] Phytyl_diphosphate + Chlorophyllide_b <-> Diphosphate, Pyrophosphate + [PR010401] Chlorophyll_b | chloroplast | 2.5.1.62 | lcl_OU466861.1_prot_CAH2064360.1_919 | -
ChlS_h1: chlorophyll synthase | H+, proton + Chlorophyllide a + [PR010401] Phytyl_diphosphate <-> Diphosphate, Pyrophosphate + [PR010401] Chlorophyll_a | chloroplast | 2.5.1.62 | lcl_OU466861.1_prot_CAH2064360.1_919 | -
UPPD_h: uroporphyrinogen III decarboxylase d0 | 4 H+, proton + Uroporphyrinogen_III -> 4 CO2, carbon dioxide + Coproporphyrinogen_III | chloroplast | 4.1.1.37 | TAV2_LOCUS10824 or lcl_OU466859.2_prot_CAH2053674.1_1921 or lcl_OU466860.2_prot_CAH2058613.1_639 | -
CPPGO_h: coproporphyrinogen III oxidase d0 | O2, oxygen + 2 H+, proton + Coproporphyrinogen_III -> 2 H2O, water + 2 CO2, carbon dioxide + Protoporphyrinogen_IX | chloroplast | 1.3.3.3 | lcl_OU466857.2_prot_CAH2039021.1_3867 | -
R03222: protoporphyrinogen-IX:oxygen oxidoreductase | 3 O2, oxygen + Protoporphyrinogen_IX -> 3 Hydrogen peroxide + Protoporphyrin | chloroplast | 1.3.3.4 | lcl_OU466862.2_prot_CAH2072782.1_2910 | -
R00310: protoheme ferro-lyase (protoporphyrin-forming) | Protoporphyrin + Fe2+ <-> 2 H+, proton + Heme | chloroplast | 4.98.1.1 | lcl_OU466858.1_prot_CAH2044452.1_776 or lcl_OU466860.2_prot_CAH2058546.1_577 | -
MgPPOR_h1: magnesium-protoporphyrin IX monomethyl ester (oxidative) cyclase | NADPH + O2, oxygen + H+, proton + Magnesium protoporphyrin monomethyl ester -> H2O, water + NADP+ + 13(1)-Hydroxy-magnesium-protoporphyrin IX 13-monomethyl ester | chloroplast | 1.14.13.81 | TAV2_LOCUS15450 or lcl_OU466861.1_prot_CAH2063914.1_494 | -
MgPPOR_h2: magnesium-protoporphyrin IX monomethyl ester (oxidative) cyclase | NADPH + O2, oxygen + H+, proton + 13(1)-Hydroxy-magnesium-protoporphyrin IX 13-monomethyl ester -> 2 H2O, water + NADP+ + 13(1)-Oxo-magnesium-protoporphyrin IX 13-monomethyl ester | chloroplast | 1.14.13.81 | TAV2_LOCUS15450 or lcl_OU466861.1_prot_CAH2063914.1_494 | -
MgPPOR_h3: magnesium-protoporphyrin IX monomethyl ester (oxidative) cyclase | NADPH + O2, oxygen + 13(1)-Oxo-magnesium-protoporphyrin IX 13-monomethyl ester -> 2 H2O, water + NADP+ + Divinylprotochlorophyllide | chloroplast | 1.14.13.81 | TAV2_LOCUS15450 or lcl_OU466861.1_prot_CAH2063914.1_494 | -
R04237: S-adenosyl-L-methionine:magnesium-protoporphyrin-IX O-methyltransferase | S-Adenosylmethionine + Magnesium_protoporphyrin <-> Adenosylhomocysteine + Magnesium protoporphyrin monomethyl ester | chloroplast | 2.1.1.11 | - | -
GtRNAS_h: glutamate-tRNA synthetase | Adenosine 5-triphosphate + Glutamate + tRNA(Glu) -> Diphosphate, Pyrophosphate + Adenosine 5-monophosphate + L-Glutamyl-tRNA(Glu) | chloroplast | 6.1.1.17 | TAV2_LOCUS7554 or lcl_OU466858.1_prot_CAH2043582.1_304 | -

Genes: TAV2_LOCUS17214, TAV2_LOCUS5987, lcl_OU466858.1_prot_CAH2043660.1_343, lcl_OU466861.1_prot_CAH2064809.1_1192, lcl_OU466862.2_prot_CAH2072782.1_2910, TAV2_LOCUS2388, TAV2_LOCUS15959, TAV2_LOCUS5260, TAV2_LOCUS1328, lcl_OU466857.2_prot_CAH2035594.1_1455, TAV2_LOCUS7554, lcl_OU466858.1_prot_CAH2043582.1_304, TAV2_LOCUS15903, lcl_OU466861.1_prot_CAH2066422.1_2200, TAV2_LOCUS20195, lcl_OU466862.2_prot_CAH2073551.1_3355, TAV2_LOCUS10824, lcl_OU466859.2_prot_CAH2053674.1_1921, lcl_OU466860.2_prot_CAH2058613.1_639, lcl_OU466857.2_prot_CAH2039021.1_3867, lcl_OU466857.2_prot_CAH2038563.1_3409, lcl_OU466858.1_prot_CAH2046256.1_1784, lcl_OU466862.2_prot_CAH2072833.1_2961, TAV2_LOCUS15450, lcl_OU466861.1_prot_CAH2063914.1_494, lcl_OU466861.1_prot_CAH2064360.1_919, lcl_OU466862.2_prot_CAH2072818.1_2946, TAV2_LOCUS14883, TAV2_LOCUS18768, lcl_OU466860.2_prot_CAH2058633.1_659, lcl_OU466861.1_prot_CAH2063999.1_558, lcl_OU466862.2_prot_CAH2074633.1_3896, lcl_OU466858.1_prot_CAH2044452.1_776, lcl_OU466860.2_prot_CAH2058546.1_577